One subsystem of 2702.173 (emmamglass/ProbioticsAndWomensHealth), a genome-scale metabolic model of Gardnerella vaginalis: 8 reactions and 6 genes.
The model file names no subsystems; reactions are grouped by the subsystem or pathway that their identifiers have in BiGG, VMH, KEGG or MetaCyc, so a group may be only a fragment of its pathway.
The model names genes by KEGG entries, such as sgo:SGO_0459. These are probably homologs, not this organism's own genes.

1. N-Succinyl-LL-2,6-diaminoheptanedioate amidohydrolase, EC 3.5.1.18
   N-Succinyl-L-2,6-diaminopimelate + H2O <=> LL-2,6-Diaminopimelate + Succinate  (cytosol)
   Genes: sgo:SGO_0459

2. LL-2,6-Diaminoheptanedioate 2-epimerase, EC 5.1.1.7
   LL-2,6-Diaminopimelate <=> meso-2,6-Diaminopimelate  (cytosol)

3. Udp-N-Acetylmuramoyl-L-Alanyl-D-Glutamate:(L)-Meso-2,6-Diaminoheptanedioate Gamma-Ligase (Adp-Forming), EC 6.3.2.13
   ATP + meso-2,6-Diaminopimelate + UDP-N-acetylmuramoyl-L-alanyl-D-glutamate => UDP-N-acetylmuramoyl-L-alanyl-D-gamma-glutamyl-meso-2-6-diaminopimelate + ADP + Phosphate + H+  (cytosol)
   Genes: sclf:BB341_21610 or blo:BL1356

4. UDP-N-acetylmuramoyl-L-alanyl-D-glutamyl-meso-2,6-diaminopimeloyl-D-alanyl-D-alanine synthetase, EC 6.3.2.10, 6.3.2.15
   Ala-Ala + ATP + UDP-N-acetylmuramoyl-L-alanyl-D-gamma-glutamyl-meso-2-6-diaminopimelate <=> ADP + Phosphate + H+ + UDP-N-acetylmuramoyl-L-alanyl-D-glutamyl-6-carboxy-L-lysyl-D-alanyl- D-alanine  (cytosol)
   Genes: gva:HMPREF0424_1105 or slac:SKTS_14590

5. N6-Acetyl-LL-2,6-diaminoheptanedioate amidohydrolase, EC 3.5.1.47
   N-acetyl-LL-2,6-diaminopimelate + H2O <=> LL-2,6-Diaminopimelate + Acetate  (cytosol)

6. Acetyl-L,L-diaminopimelate aminotransferase, EC 2.6.1.-
   N-acetyl-LL-2,6-diaminopimelate + 2-Oxoglutarate <=> L-2-Acetamido-6-oxopimelate + L-Glutamate  (cytosol)
   Genes: ppy:PPE_03297

7. L-2-Aminoadipate:2-oxoglutarate aminotransferase, EC 2.6.1.39
   L-2-Aminoadipate + 2-Oxoglutarate <=> L-Glutamate + 2-Oxoadipate  (cytosol)

8. Acetyl-CoA:L-2,3,4,5-tetrahydrodipicolinate N2-acetyltransferase, EC 2.3.1.89
   H2O + Acetyl-CoA + tetrahydrodipicolinate <=> L-2-Acetamido-6-oxopimelate + CoA  (cytosol)

Genes: sclf:BB341_21610, blo:BL1356, sgo:SGO_0459, gva:HMPREF0424_1105, slac:SKTS_14590, ppy:PPE_03297

Subsystem: Lysine biosynthesis